Exchange and demand reactions in an organism or community that the file does not name
Subsystem of 1496.17315.PATRIC.KEGGprot.bhi (csbl/cdifficile_diet_interactions), a genome-scale metabolic model of an organism or community that the file does not name. It holds 47 reactions.

Boundary reactions, extracellular, both ways: L-Proline; Cytosine; L-Arginine; Phosphate; Nitrite; PAN; L-Phenylalanine; Fe2+; L-Tyrosine; L-Leucine; Folate; L-Valine; Riboflavin; Mn2+; L-Glutamate; BIOT; Trithionate; Nitrate; Cl-; HYXN; K+; Sucrose; L-Lysine; L-Methionine; L-Histidine; L-Isoleucine; Co2+; Pyridoxol; Nicotinamide; Na+; L-Tryptophan; Ca2+; Mg; D-mannose-6-phosphate; H+; H2O; Menaquinol 8; L-Alanine; L-Asparagine; L-Aspartate; L-Cysteine; L-Glutamine; Glycine; L-Serine; L-Threonine; D-Glucose.

Boundary reactions, cytosol, leaves the system: Biomass.